One subsystem of AGORA2 Staphylococcus aureus M0055, a genome-scale metabolic model of Staphylococcus aureus M0055, version 2.01: 5 reactions and 6 genes.

1. 8-amino-7-oxononanoate synthase, EC 2.3.1.47
   L-alanine + proton + Pimeloyl-CoA <=> 8-Amino-7-oxononanoate + Carbon dioxide + Coenzyme A  (cytosol)

2. adenosylmethionine-8-amino-7-oxononanoate transaminase, EC 2.6.1.62
   8-Amino-7-oxononanoate + S-Adenosyl-L-methionine <=> S-Adenosyl-4-methylthio-2-oxobutanoate + 7,8-Diaminononanoate  (cytosol)
   Genes: 1158508.3.2332.peg

3. dethiobiotin synthase, EC 6.3.3.3
   ATP + Carbon dioxide + 7,8-Diaminononanoate => ADP + Dethiobiotin + 3 proton + hydrogenphosphate  (cytosol)
   Genes: 1158508.3.2333.peg

4. Biotin synthase, EC 2.8.1.6
   S-Adenosyl-L-methionine + Dethiobiotin + Sulfur => Biotin + 5-Deoxyadenosine + proton + L-methionine  (cytosol)
   Genes: 1158508.3.2331.peg

5. biotin-carboxyl-carrier-protein:carbon-dioxide ligase (ADP-forming)
   Holocarboxylase (biotin covalent bound to Lys residue of apoC) + ATP + Bicarbonate => ADP + Carboxybiotin-carboxyl-carrier protein + proton + hydrogenphosphate  (cytosol)
   Genes: UEW_RS10895 and unknown gene and UEW_RS10200 and UEW_RS10890

Subsystem: Biotin metabolism